# Rhamnolipid Biosynthesis RL(8:0(3-OH)/14:1(3-OH,7Z)) (PW123705)

Organism: Pseudomonas aeruginosa
Category: Metabolic

## Summary
Rhamnolipids (RL) consist of a fatty acyl moiety composed of a 3-(3-hydroxyalkanoyloxy)alkaloid acid (HAA) and a sugar moiety composed of one or two rhamnose sugars. Rhamnolipids function as surfactants and virulence factors and are involved in biofilm formation and cell motility. The rhamnose sugar component is produced via the dTDP-L-rhamnose biosynthetic pathway which forms dTDP-L-rhamnose from glucose 6-phosphate (G6P) in five steps. First, glucose 6-phosphate is converted into glucose 1-phosphate (G1P) via the enzyme phosphoglucomutase (AlgC). Second, glucose 1-phosphate is converted into dTDP-D-glucose via the enzyme glucose-1-phosphate thymidylyltransferase (RmlA). Third, dTDP-D-glucose is converted into dTDP-4-dehydro-6-deoxy-D-glucose via the enzyme dTDP-glucose 4,6-dehydratase (RmlB). Fourth, dTDP-4-dehydro-6-deoxy-D-glucose is converted into dTDP-4-dehydro-L-rhamnose via the enzyme dTDP-4-dehydrorhamnose 3,5-epimerase (RmlC). Fifth, dTDP-4-dehydro-L-rhamnose is converted into dTDP-L-rhamnose via the enzyme dTDP-4-dehydrorhamnose reductase (RmlD). The HAA component is synthesized from 3-hydroxyacyl-[acyl-carrier protein] diverted from fatty acid biosynthesis via the enzyme 3-(3-hydroxydecanoyloxy)decanoate synthase (RhIA). The final step in rhamnolipid biosynthesis is the formation of the glycosidic link between the rhamnose sugar component and the HAA component. This is accomplished by two rhamnosyltransferases (RhlB and RhlC) which catalyze sequential glycosyl transfer reactions to first form mono-rhamnolipids (via RhIB) and then di-rhamnolipids (via RhIC). RHlA, RHlB, and RHlC are associated with the inner membrane.

## Reactions among these elements
1. 2 (3R)-3-Hydroxyacyl-[acyl-carrier protein]  + Water => HAA(8:0(3-OH)/14:1(3-OH,7Z)) + Hydrogen Ion + 2 [Acyl-carrier protein]; enzyme: Rhamnosyltransferase subunit A (rhlA)
2. Glucose 6-phosphate <=> Glucose 1-phosphate; enzyme: Phosphomannomutase/phosphoglucomutase (algC)
3. Thymidine 5'-triphosphate + Glucose 1-phosphate => dTDP-D-glucose + Pyrophosphate; enzyme: Glucose-1-phosphate thymidylyltransferase
4. dTDP-D-glucose => dTDP-4-dehydro-6-deoxy-D-glucose + Water; enzyme: dTDP-glucose 4,6-dehydratase
5. dTDP-4-dehydro-6-deoxy-D-glucose <=> dTDP-4-dehydro-β-L-rhamnose; enzyme: dTDP-4-dehydrorhamnose 3,5-epimerase (rmlC)
6. dTDP-4-dehydro-β-L-rhamnose + NADPH + Hydrogen Ion => NADP + dTDP-β-L-rhamnose; enzyme: dTDP-4-Dehydrorhamnose reductase, dTDP-4-dehydrorhamnose reductase

## Proteins
Phosphomannomutase/phosphoglucomutase (algC, P26276); dTDP-4-dehydrorhamnose 3,5-epimerase (rmlC, Q7AYQ8); dTDP-4-dehydrorhamnose 3,5-epimerase (rmlC, Q9HU21); 3-(3-Hydroxydecanoyloxy)decanoate synthase (rhlA, Q51559); Glucose-1-phosphate thymidylyltransferase; dTDP-glucose 4,6-dehydratase; dTDP-4-dehydrorhamnose reductase; Rhamnosyltransferase chain B; Rhamnosyltransferase 2

## Genes in the diagram
rmlA, rmlB, rmlD, rhlB, rhlC

## Metabolites
(3R)-3-Hydroxyacyl-[acyl-carrier protein] ; [ACP]; [Acyl-carrier protein]; diRL(8:0(3-OH)/14:1(3-OH,7Z)); dTDP-4-dehydro-6-deoxy-D-glucose; dTDP-4-dehydro-β-L-rhamnose; dTDP-D-glucose; dTDP-β-L-rhamnose; Fatty acid; Glucose 1-phosphate; Glucose 6-phosphate; HAA(8:0(3-OH)/14:1(3-OH,7Z)); Hydrogen Ion; Magnesium; monoRL(8:0(3-OH)/14:1(3-OH,7Z)); NAD; NADP; NADPH; Pyrophosphate; Thymidine 5'-triphosphate; Water

## References
PMID 16160828, PMID 10521708, PMID 30919102, PMID 28599506